Lipopolysaccharide biosynthesis in Sphingobium sp. C100
Subsystem of 1207055.0 (lanl/friendlyNets), a genome-scale metabolic model of Sphingobium sp. C100. It holds 18 reactions and 6 genes.
The model file names no subsystems; reactions are grouped by the subsystem or pathway that their identifiers have in BiGG, VMH, KEGG or MetaCyc, so a group may be only a fragment of its pathway.

reaction | equation | compartment | EC | gene rule | PMID
rxn02331_c0: phosphoenolpyruvate:D-arabinose-5-phosphate C-(1-carboxyvinyl)transferase (phosphate-hydrolysing, 2-carboxy-2-oxoethyl-forming) | H2O + Phosphoenolpyruvate + D-Arabinose5-phosphate -> 3-Deoxy-D-manno-octulosonate8-phosphate + Phosphate | cytosol | 2.5.1.55, 4.1.2.16 | ETI59091.1 | -
rxn02404_c0: 3-Deoxy-D-manno-octulosonate-8-phosphate 8-phosphohydrolase | H2O + 3-Deoxy-D-manno-octulosonate8-phosphate -> Phosphate + KDO | cytosol | 3.1.3.45 | - | -
rxn02405_c0: CTP:3-deoxy-D-manno-octulosonate cytidylyltransferase | KDO + CTP -> CMP-KDO + PPi + H+ | cytosol | 2.7.7.38 | ETI65623.1 | -
rxn03439_c0: CMP-3-deoxy-D-manno-oct-2-ulosonate:(KDO)-lipid IVA 3-deoxy-D-manno-oct-2-ulosonate transferase | KDO-lipid IV(A) + CMP-KDO -> CMP + H+ + kdo2-lipid iva | cytosol | 2.4.99.13 | - | -
rxn06865_c0: Endotoxin Synthesis (lauroyl transferase) | kdo2-lipid iva + Dodecanoyl-ACP -> Lauroyl-KDO2-lipid IV(A) + ACP | cytosol | 2.3.1.-, 2.3.1.241 | ETI59571.1 | -
rxn06848_c0: Endotoxin Synthesis (myristoyl transferase) | Lauroyl-KDO2-lipid IV(A) + Myristoyl-ACP -> kdo2-lipid a + ACP | cytosol | 2.3.1.- | - | -
rxn03182_c0: CMP-3-deoxy-D-manno-oct-2-ulosonate:lipid IVA 3-deoxy-D-manno-oct-2-ulosonate transferase | CMP-KDO + Lipid IV(A) -> CMP + H+ + KDO-lipid IV(A) | cytosol | 2.4.99.12 | - | -
rxn06729_c0: (R)-3-Hydroxytetradecanoly-[acyl-carrier-protein]:UDP-N-acetyl-glucosamine 3-O-(3-hydroxytetradecanoyl)transferase | UDP-N-acetylglucosamine + H+ + HMA -> UDP-3-O-(beta-hydroxymyristoyl)-N-acetylglucosamine + ACP | cytosol | 2.3.1.129 | ETI64157.1 or ETI64183.1 or ETI65603.1 | -
rxn03146_c0: UDP-3-O-[(3R)-3-hydroxymyristoyl]-N-acetylglucosamine amidohydrolase | H2O + UDP-3-O-(beta-hydroxymyristoyl)-N-acetylglucosamine -> Acetate + UDP-3-O-(beta-hydroxymyristoyl)-D-glucosamine | cytosol | 3.5.1.108 | - | -
rxn06723_c0: (3R)-3-hydroxymyristoyl-[acyl-carrier protein]:UDP-3-O-[(3R)-3-hydroxymyristoyl]-alpha-D-glucosamine N-acetyltransferase | UDP-3-O-(beta-hydroxymyristoyl)-D-glucosamine + HMA -> UDP-2,3-bis(3-hydroxytetradecanoyl)glucosamine + ACP | cytosol | 2.3.1.191 | - | -
rxn03159_c0: UDP-2,3-bis(3-hydroxytetradecanoyl)glucosamine:2,3-bis-(3-hydroxytetradecanoyl)-alpha-D-glucosaminyl-1-phosphate 2,3-bis(3-hydroxytetradecanoyl)-glucosaminyltransferase | UDP-2,3-bis(3-hydroxytetradecanoyl)glucosamine + Lipid X -> UDP + Lipid A disaccharide | cytosol | 2.4.1.182 | - | -
rxn03181_c0: ATP:2,3,2',3'-tetrakis(3-hydroxytetradecanoyl)-D-glucosaminyl-beta-D-1,6-glucosaminyl-alpha-phosphate 4-O'-phosphotransferase | Lipid A disaccharide + ATP -> Lipid IV(A) + ADP + H+ | cytosol | 2.7.1.130 | - | -
rxn03130_c0: UDP-2,3-bis[(3R)-3-hydroxymyristoyl]-alpha-D-glucosamine 2,3-bis[(3R)-3-hydroxymyristoyl]-beta-D-glucosaminyl 1-phosphate phosphohydrolase | H2O + UDP-2,3-bis(3-hydroxytetradecanoyl)glucosamine -> 2 H+ + UMP + Lipid X | cytosol | 3.6.1.54 | - | -
rxn03917_c0: D-glycero-beta-D-manno-heptose-7-phosphate aldose-ketose-isomerase | Sedoheptulose7-phosphate -> D-Glycero-D-manno-heptose7-phosphate | cytosol | 5.3.1.28 | - | -
rxn03918_c0: ATP:D-glycero-beta-D-manno-heptose 7-phosphate 1-phosphotransferase | D-Glycero-D-manno-heptose7-phosphate + ATP -> D-Glycero-D-manno-heptose1-7-bisphosphate + ADP + H+ | cytosol | 2.7.1.167 | - | -
rxn03919_c0: D-glycero-beta-D-manno-heptose 1,7-bisphosphate 7-phosphohydrolase | H2O + D-Glycero-D-manno-heptose1-7-bisphosphate -> D-Glycero-D-manno-heptose1-phosphate + Phosphate | cytosol | 3.1.3.82 | - | -
rxn03916_c0: ATP:D-glycero-beta-D-manno-heptose 1-phosphate adenylyltransferase | ATP + D-Glycero-D-manno-heptose1-phosphate -> ADP-D-glycero-D-manno-heptose + PPi | cytosol | 2.7.7.70 | - | -
rxn03511_c0: ADP-D-glycero-D-manno-heptose 6-epimerase | ADP-D-glycero-D-manno-heptose -> ADP-L-glycero-D-manno-heptose | cytosol | 5.1.3.20 | - | -

Genes: ETI59091.1, ETI65623.1, ETI59571.1, ETI64157.1, ETI64183.1, ETI65603.1